Transport, extracellular in Streptococcus mutans SM1
Subsystem of AGORA2 Streptococcus mutans SM1, a genome-scale metabolic model of Streptococcus mutans SM1, version 2.01. It holds 142 reactions and 106 genes.

1. 4-aminobenzoic acid transport via proton symport (4ABZt2)
   4-Aminobenzoate [extracellular space] + H+ [extracellular space] → 4-Aminobenzoate [cytosol] + H+ [cytosol]

2. Acetaldehyde Reversible Transport (ACALDt)
   Acetaldehyde [extracellular space] ⇌ Acetaldehyde [cytosol]
   MetaNetX MNXR95212

3. N-acetylglucosamine transport via proton symport irreversible (ACGAMt2)
   N-acetyl-D-glucosamine [extracellular space] + H+ [extracellular space] → N-acetyl-D-glucosamine [cytosol] + H+ [cytosol]

4. N-Acetyl-D-glucosamine transport via PEP:Pyr PTS (ACGApts), EC 2.7.1.69
   N-acetyl-D-glucosamine [extracellular space] + Phosphoenolpyruvate [cytosol] → N-acetyl-D-glucosamine 6-phosphate(2-) [cytosol] + Pyruvate [cytosol]
   Genes: SMU98_RS00475 and unknown genes
   MetaNetX MNXR81468

5. R acetoin diffusion (ACTNdiff)
   (R)-Acetoin [extracellular space] ⇌ (R)-Acetoin [cytosol]

6. acetate transporter (ACtr)
   Acetate [extracellular space] ⇌ Acetate [cytosol]

7. adenine transport in via proton symport (ADEt2)
   Adenine [extracellular space] + H+ [extracellular space] → Adenine [cytosol] + H+ [cytosol]

8. Adenosylcobalamin transport via ABC system (ADOCBLabc)
   Adenosylcobalamin [extracellular space] + ATP [cytosol] + H2O [cytosol] → Adenosylcobalamin [cytosol] + ADP [cytosol] + H+ [cytosol] + phosphate [cytosol]
   Genes: 857108.3.194_58.peg
   MetaNetX MNXR79875

9. L-alanyl-L-aspartate transport via ABC system (ALAASPabc)
   L-alanyl-L-aspartate [extracellular space] + ATP [cytosol] + H2O [cytosol] → ADP [cytosol] + L-alanyl-L-aspartate [cytosol] + H+ [cytosol] + phosphate [cytosol]
   Genes: SMU98_RS08790 or SMU98_RS08800 or SMU98_RS08795 or SMU98_RS08810
   MetaNetX MNXR66728

10. L-alanyl-L-glutamine transport via ABC system (ALAGLNabc)
   L-alanyl-L-glutamine [extracellular space] + ATP [cytosol] + H2O [cytosol] → ADP [cytosol] + L-alanyl-L-glutamine [cytosol] + H+ [cytosol] + phosphate [cytosol]
   Genes: SMU98_RS08790 or SMU98_RS08800 or SMU98_RS08795 or SMU98_RS08810
   MetaNetX MNXR66733

11. L-alanyl-L-glutamate transport via ABC system (ALAGLUabc)
   L-alanyl-L-glutamate [extracellular space] + ATP [cytosol] + H2O [cytosol] → ADP [cytosol] + L-alanyl-L-glutamate [cytosol] + H+ [cytosol] + phosphate [cytosol]
   Genes: SMU98_RS08790 or SMU98_RS08800 or SMU98_RS08795 or SMU98_RS08810
   MetaNetX MNXR27782

12. L-alanylglycine transport via ABC system (ALAGLYabc)
   L-alanylglycine [extracellular space] + ATP [cytosol] + H2O [cytosol] → ADP [cytosol] + L-alanylglycine [cytosol] + H+ [cytosol] + phosphate [cytosol]
   Genes: SMU98_RS08790 or SMU98_RS08800 or SMU98_RS08795 or SMU98_RS08810
   MetaNetX MNXR66734

13. L-alanyl-L-histidine transport via ABC system (ALAHISabc)
   L-alanyl-L-histidine [extracellular space] + ATP [cytosol] + H2O [cytosol] → ADP [cytosol] + L-alanyl-L-histidine [cytosol] + H+ [cytosol] + phosphate [cytosol]
   Genes: SMU98_RS08790 or SMU98_RS08800 or SMU98_RS08795 or SMU98_RS08810
   MetaNetX MNXR66735

14. L-alanyl-L-leucine transport via ABC system (ALALEUabc)
   L-alanyl-L-leucine [extracellular space] + ATP [cytosol] + H2O [cytosol] → ADP [cytosol] + L-alanyl-L-leucine [cytosol] + H+ [cytosol] + phosphate [cytosol]
   Genes: SMU98_RS08790 or SMU98_RS08800 or SMU98_RS08795 or SMU98_RS08810
   MetaNetX MNXR66736

15. L-alanyl-L-threonine transport via ABC system (ALATHRabc)
   L-alanyl-L-threonine [extracellular space] + ATP [cytosol] + H2O [cytosol] → ADP [cytosol] + L-alanyl-L-threonine [cytosol] + H+ [cytosol] + phosphate [cytosol]
   Genes: SMU98_RS08790 or SMU98_RS08800 or SMU98_RS08795 or SMU98_RS08810
   MetaNetX MNXR79909

16. L-Alanine Reversible Transport via Proton Symport (ALAt2r)
   L-alanine [extracellular space] + H+ [extracellular space] ⇌ L-alanine [cytosol] + H+ [cytosol]
   MetaNetX MNXR95704

17. arbutin transport via PEP:Pyr PTS (ARBTpts)
   Arbutin [extracellular space] + Phosphoenolpyruvate [cytosol] → Arbutin 6-phosphate [cytosol] + Pyruvate [cytosol]
   Genes: unknown gene and SMU98_RS05570 and SMU98_RS00475 and SMU98_RS05570 and SMU98_RS05570
   MetaNetX MNXR27756

18. L-arabinose transport via ABC system (ARBabc), EC 3.6.3.17
   L-arabinose [extracellular space] + ATP [cytosol] + H2O [cytosol] → ADP [cytosol] + L-arabinose [cytosol] + H+ [cytosol] + phosphate [cytosol]
   Genes: (SMU98_RS01315 and SMU98_RS01320 and SMU98_RS01310) or (SMU98_RS00795 or SMU98_RS01300)
   MetaNetX MNXR774

19. L-arginine transport via ABC system (ARGabc), EC 3.6.3.21
   L-arginine [extracellular space] + ATP [cytosol] + H2O [cytosol] → ADP [cytosol] + L-arginine [cytosol] + H+ [cytosol] + phosphate [cytosol]
   Genes: 857108.3.127_30.peg
   MetaNetX MNXR785

20. arsenobetaine transport in via ABC system (ARSENBabc)
   Arsenobetaine [extracellular space] + ATP [cytosol] + H2O [cytosol] → ADP [cytosol] + Arsenobetaine [cytosol] + H+ [cytosol] + phosphate [cytosol]
   Genes: SMU98_RS06545 and SMU98_RS06540 and SMU98_RS06545
   MetaNetX MNXR79898

21. L-aspartate reversible transport via proton symport (ASPt2r)
   L-aspartate [extracellular space] + H+ [extracellular space] ⇌ L-aspartate [cytosol] + H+ [cytosol]
   MetaNetX MNXR873

22. Biotin transport via ABC system (BTNabc)
   ATP [cytosol] + Biotin [extracellular space] + H2O [cytosol] → ADP [cytosol] + Biotin [cytosol] + H+ [cytosol] + phosphate [cytosol]
   Genes: 857108.3.542_16.peg
   MetaNetX MNXR27598

23. Benzamide transport via proton symport (BZAMt2r)
   Benzamide [extracellular space] + H+ [extracellular space] ⇌ Benzamide [cytosol] + H+ [cytosol]

24. beta-glucuronidase reaction product export Benzoate (BZte)
   benzoate [cytosol] → benzoate [extracellular space]

25. Calcium transport via proton antiport, irreversible (CAt4i)
   calcium(2+) [extracellular space] + H+ [cytosol] → calcium(2+) [cytosol] + H+ [extracellular space]
   MetaNetX MNXR1036

26. cadmium transport out via ABC system (CD2abc1), EC 3.6.3.3, 3.6.3.46
   ATP [cytosol] + Cadmium [cytosol] + H2O [cytosol] → ADP [cytosol] + Cadmium [extracellular space] + H+ [cytosol] + phosphate [cytosol]
   Genes: SMU98_RS09230
   MetaNetX MNXR19981

27. cellobiose transport via PEPPyr PTS (CELBpts)
   cellobiose [extracellular space] + Phosphoenolpyruvate [cytosol] → 6-Phospho-beta-D-glucosyl-(1,4)-D-glucose [cytosol] + Pyruvate [cytosol]
   Genes: (SMU98_RS08010 and SMU98_RS08020) or SMU98_RS08000
   MetaNetX MNXR66727

28. L-cysteinylglycine transport via ABC system (CGLYabc)
   ATP [cytosol] + L-cysteinylglycine [extracellular space] + H2O [cytosol] → ADP [cytosol] + L-cysteinylglycine [cytosol] + H+ [cytosol] + phosphate [cytosol]
   Genes: SMU98_RS08790 or SMU98_RS08800 or SMU98_RS08795 or SMU98_RS08810
   MetaNetX MNXR1130

29. choline transport via ABC system (CHLabc)
   ATP [cytosol] + Choline [extracellular space] + H2O [cytosol] → ADP [cytosol] + Choline [cytosol] + H+ [cytosol] + phosphate [cytosol]
   Genes: SMU98_RS06220 and SMU98_RS06205 and SMU98_RS06210 and SMU98_RS06215
   MetaNetX MNXR1145

30. Choline ABC transport (CHOLabc)
   ATP [cytosol] + Choline sulfate [extracellular space] + H2O [cytosol] → ADP [cytosol] + Choline sulfate [cytosol] + H+ [cytosol] + phosphate [cytosol]
   Genes: SMU98_RS06210 and SMU98_RS06215 and SMU98_RS06205 and SMU98_RS06220
   MetaNetX MNXR1157

31. citrate transport in via proton symport (CITt2)
   Citrate [extracellular space] + H+ [extracellular space] → Citrate [cytosol] + H+ [cytosol]
   Genes: I6L88_RS04290 [WP_002263232.1]

32. CO2 Transporter via Diffusion (CO2t)
   CO2 [extracellular space] ⇌ CO2 [cytosol]
   MetaNetX MNXR96810

33. cobalt transport in/out via permease (no H+) (COBALTt5)
   Co2+ [cytosol] ⇌ Co2+ [extracellular space]
   Genes: SMU98_RS00610
   MetaNetX MNXR82021

34. L-carnitine transport via ABC system (CRNabc)
   ATP [cytosol] + L-Carnitine [extracellular space] + H2O [cytosol] → ADP [cytosol] + L-Carnitine [cytosol] + H+ [cytosol] + phosphate [cytosol]
   Genes: SMU98_RS06205 and SMU98_RS06220 and SMU98_RS06215 and SMU98_RS06210
   MetaNetX MNXR93923

35. Crotono-betaine ABC transport (CTBTabc)
   ATP [cytosol] + crotonobetaine [extracellular space] + H2O [cytosol] → ADP [cytosol] + crotonobetaine [cytosol] + H+ [cytosol] + phosphate [cytosol]
   Genes: SMU98_RS06545 and SMU98_RS06540 and SMU98_RS06545
   MetaNetX MNXR1315

36. L-cysteine transport via ABC system (CYSabc), EC 3.6.3.21
   ATP [cytosol] + L-cysteine [extracellular space] + H2O [cytosol] → ADP [cytosol] + L-cysteine [cytosol] + H+ [cytosol] + phosphate [cytosol]
   Genes: 857108.3.1045_19.peg or 857108.3.1717_20.peg or 857108.3.1718_19.peg
   MetaNetX MNXR1366

37. diacetyl transport out via proton antiport (DACTt3)
   Diacetyl [cytosol] + H+ [extracellular space] → Diacetyl [extracellular space] + H+ [cytosol]

38. Gemcitabine (2,2-difluorodeoxycytidine) Purine nucleoside ABC transporter (DFDCYTDabc)
   ATP [cytosol] + Gemcitabine [extracellular space] + H2O [cytosol] → ADP [cytosol] + Gemcitabine [cytosol] + H+ [cytosol] + phosphate [cytosol]
   Genes: 857108.3.517_22.peg or 857108.3.518_23.peg or 857108.3.519_24.peg or 857108.3.520_25.peg

39. 2,2-Difluorodeoxyuridine export (DFDURIte)
   2,2-Difluorodeoxyuridine [cytosol] → 2,2-Difluorodeoxyuridine [extracellular space]
   Genes: 857108.3.517_22.peg or 857108.3.518_23.peg or 857108.3.519_24.peg or 857108.3.520_25.peg

40. ethanol reversible transport via proton symport (ETOHt2r)
   Ethanol [extracellular space] + H+ [extracellular space] ⇌ Ethanol [cytosol] + H+ [cytosol]

41. iron (II) transport via ABC system (FE2abc)
   ATP [cytosol] + Fe2+ [extracellular space] + H2O [cytosol] → ADP [cytosol] + Fe2+ [cytosol] + H+ [cytosol] + phosphate [cytosol]
   Genes: SMU98_RS00720
   MetaNetX MNXR2211

42. iron (III) transport via ABC system (FE3abc), EC 3.6.3.30
   ATP [cytosol] + Fe3+ [extracellular space] + H2O [cytosol] → ADP [cytosol] + Fe3+ [cytosol] + H+ [cytosol] + phosphate [cytosol]
   MetaNetX MNXR2227

43. Ferrichrome transport via ABC module (FECRMabc)
   ATP [cytosol] + Ferrichrome [extracellular space] + H2O [cytosol] → ADP [cytosol] + Ferrichrome [cytosol] + H+ [cytosol] + phosphate [cytosol]
   Genes: SMU98_RS05645 and unknown genes
   MetaNetX MNXR2233

44. iron (III) dicitrate transport via ABC system (FEDCabc)
   ATP [cytosol] + 2 Citrate [extracellular space] + Fe3+ [extracellular space] + H2O [cytosol] → ADP [cytosol] + 2 Citrate [cytosol] + Fe3+ [cytosol] + H+ [cytosol] + phosphate [cytosol]
   Genes: SMU98_RS05640
   MetaNetX MNXR2236

45. formate transport via diffusion (FORt)
   Formate [extracellular space] ⇌ Formate [cytosol]

46. D-fructose transport via PEP:Pyr PTS (FRUpts)
   D-Fructose [extracellular space] + Phosphoenolpyruvate [cytosol] → D-Fructose 1-phosphate [cytosol] + Pyruvate [cytosol]
   Genes: SMU98_RS02815 and SMU98_RS02815 and SMU98_RS02815 and unknown gene and SMU98_RS00475
   MetaNetX MNXR82881

47. Transport of D-Fructose via Uniport (FRUt1r)
   D-Fructose [extracellular space] ⇌ D-Fructose [cytosol]
   MetaNetX MNXR99663

48. Galactitol transport via PEP:Pyr PTS (GALTpts)
   galactitol [extracellular space] + Phosphoenolpyruvate [cytosol] → Galactitol 1-phosphate [cytosol] + Pyruvate [cytosol]
   Genes: unknown gene and SMU98_RS00475 and unknown genes
   MetaNetX MNXR2532

49. D-galactose transport via ABC system (GALabc), EC 3.6.3.17
   ATP [cytosol] + D-Galactose [extracellular space] + H2O [cytosol] → ADP [cytosol] + D-Galactose [cytosol] + H+ [cytosol] + phosphate [cytosol]
   MetaNetX MNXR50923

50. D-glucosamine transport via PEP:Pyr PTS (GAMpts)
   D-Glucosamine [extracellular space] + Phosphoenolpyruvate [cytosol] → D-Glucosamine 6-phosphate [cytosol] + Pyruvate [cytosol]
   Genes: unknown gene and SMU98_RS00475
   MetaNetX MNXR2545

51. gbbtn[c] ABC transport (GBBTNabc)
   ATP [cytosol] + gamma-butyrobetaine [extracellular space] + H2O [cytosol] → ADP [cytosol] + gamma-butyrobetaine [cytosol] + H+ [cytosol] + phosphate [cytosol]
   Genes: SMU98_RS06545 and SMU98_RS06540 and SMU98_RS06545
   MetaNetX MNXR93926

52. D-glucose transport via ABC system (GLCabc), EC 3.6.3.17
   ATP [cytosol] + D-glucose [extracellular space] + H2O [cytosol] → ADP [cytosol] + D-glucose [cytosol] + H+ [cytosol] + phosphate [cytosol]
   Genes: (SMU98_RS01315 and SMU98_RS01320 and SMU98_RS01310) or (SMU98_RS01300 or SMU98_RS00795)
   MetaNetX MNXR93922

53. D-glucose transport via PEP:Pyr PTS (GLCpts)
   D-glucose [extracellular space] + Phosphoenolpyruvate [cytosol] → D-Glucose 6-phosphate [cytosol] + Pyruvate [cytosol]
   Genes: (unknown gene and SMU98_RS00475 and unknown genes or (SMU98_RS09190 and SMU98_RS09190)
   MetaNetX MNXR93928

54. L-glutamine transport via ABC system (GLNabc), EC 3.6.3.21
   ATP [cytosol] + L-glutamine [extracellular space] + H2O [cytosol] → ADP [cytosol] + L-glutamine [cytosol] + H+ [cytosol] + phosphate [cytosol]
   Genes: 857108.3.849_25.peg or 857108.3.850_25.peg
   MetaNetX MNXR2704

55. L-glutamate transport via proton symport, reversible (GLUt2r)
   L-glutamate [extracellular space] + H+ [extracellular space] ⇌ L-glutamate [cytosol] + H+ [cytosol]
   MetaNetX MNXR31615

56. Glycyl-L-asparagine transport via ABC system (GLYASNabc)
   ATP [cytosol] + Glycyl-L-asparagine [extracellular space] + H2O [cytosol] → ADP [cytosol] + Glycyl-L-asparagine [cytosol] + H+ [cytosol] + phosphate [cytosol]
   Genes: SMU98_RS08790 or SMU98_RS08800 or SMU98_RS08795 or SMU98_RS08810
   MetaNetX MNXR66738

57. Glycyl-L-aspartate transport via ABC system (GLYASPabc)
   ATP [cytosol] + Glycyl-L-aspartate [extracellular space] + H2O [cytosol] → ADP [cytosol] + Glycyl-L-aspartate [cytosol] + H+ [cytosol] + phosphate [cytosol]
   Genes: SMU98_RS08790 or SMU98_RS08800 or SMU98_RS08795 or SMU98_RS08810
   MetaNetX MNXR66732

58. Glycine betaine transport via ABC system (GLYBabc)
   ATP [cytosol] + glycine betaine [extracellular space] + H2O [cytosol] → ADP [cytosol] + glycine betaine [cytosol] + H+ [cytosol] + phosphate [cytosol]
   Genes: (SMU98_RS06540 and SMU98_RS06545 and SMU98_RS06545) or (SMU98_RS08590 or SMU98_RS06375) or SMU98_RS06380 or SMU98_RS06540
   MetaNetX MNXR2744

59. Gly-Cys ABC transporter (GLYCYSabc)
   ATP [cytosol] + Gly-Cys [extracellular space] + H2O [cytosol] → ADP [cytosol] + Gly-Cys [cytosol] + H+ [cytosol] + phosphate [cytosol]
   Genes: SMU98_RS08790 or SMU98_RS08800 or SMU98_RS08795 or SMU98_RS08810
   MetaNetX MNXR29608

60. Glycyl-L-glutamine transport via ABC system (GLYGLNabc)
   ATP [cytosol] + Glycyl-L-glutamine [extracellular space] + H2O [cytosol] → ADP [cytosol] + Glycyl-L-glutamine [cytosol] + H+ [cytosol] + phosphate [cytosol]
   Genes: SMU98_RS08790 or SMU98_RS08800 or SMU98_RS08795 or SMU98_RS08810
   MetaNetX MNXR66739

61. Glycyl-L-glutamate transport via ABC system (GLYGLUabc)
   ATP [cytosol] + Glycyl-L-glutamate [extracellular space] + H2O [cytosol] → ADP [cytosol] + Glycyl-L-glutamate [cytosol] + H+ [cytosol] + phosphate [cytosol]
   Genes: SMU98_RS08790 or SMU98_RS08800 or SMU98_RS08795 or SMU98_RS08810
   MetaNetX MNXR66729

62. Transport of Glycylleucine by the Apical Pept1 Amino Acid Transporters (GLYLEUPEPT1tc)
   Glycylleucine [extracellular space] + H+ [extracellular space] → Glycylleucine [cytosol] + H+ [cytosol]
   Genes: SMU98_RS08790 or SMU98_RS08800 or SMU98_RS08795 or SMU98_RS08810
   MetaNetX MNXR100350

63. Glycyl-L-methionine transport via ABC system (GLYMETabc)
   ATP [cytosol] + Glycyl-L-methionine [extracellular space] + H2O [cytosol] → ADP [cytosol] + Glycyl-L-methionine [cytosol] + H+ [cytosol] + phosphate [cytosol]
   Genes: SMU98_RS08790 or SMU98_RS08800 or SMU98_RS08795 or SMU98_RS08810
   MetaNetX MNXR66730

64. Glycyl-L-phenylalanine transport via ABC system (GLYPHEabc)
   ATP [cytosol] + Glycylphenylalanine [extracellular space] + H2O [cytosol] → ADP [cytosol] + Glycylphenylalanine [cytosol] + H+ [cytosol] + phosphate [cytosol]
   Genes: SMU98_RS08790 or SMU98_RS08800 or SMU98_RS08795 or SMU98_RS08810
   MetaNetX MNXR29610

65. Glycyl-L-proline transport via ABC system (GLYPROabc)
   ATP [cytosol] + Glycylproline [extracellular space] + H2O [cytosol] → ADP [cytosol] + Glycylproline [cytosol] + H+ [cytosol] + phosphate [cytosol]
   Genes: SMU98_RS08790 or SMU98_RS08800 or SMU98_RS08795 or SMU98_RS08810
   MetaNetX MNXR27780

66. Glycyl-L-tyrosine transport via ABC system (GLYTYRabc)
   ATP [cytosol] + Glycyl-L-tyrosine [extracellular space] + H2O [cytosol] → ADP [cytosol] + Glycyl-L-tyrosine [cytosol] + H+ [cytosol] + phosphate [cytosol]
   Genes: SMU98_RS08790 or SMU98_RS08800 or SMU98_RS08795 or SMU98_RS08810
   MetaNetX MNXR29611

67. guanine transport in via proton symport (GUAt2)
   Guanine [extracellular space] + H+ [extracellular space] → Guanine [cytosol] + H+ [cytosol]

68. H2O Transport via Diffusion (H2Ot)
   H2O [extracellular space] ⇌ H2O [cytosol]
   MetaNetX MNXR98641

69. Heme transport via ABC system (HEMEti), EC 3.6.3.41
   ATP [cytosol] + H2O [cytosol] + Protoheme [extracellular space] → ADP [cytosol] + H+ [cytosol] + Protoheme [cytosol] + phosphate [cytosol]
   MetaNetX MNXR76153

70. Mercury (Hg+2) ABC transporter (HG2abc)
   ATP [cytosol] + H2O [cytosol] + Hg2+ [cytosol] → ADP [cytosol] + H+ [cytosol] + Hg2+ [extracellular space] + phosphate [cytosol]
   Genes: SMU98_RS09230
   MetaNetX MNXR2956

71. Transport of L-Histidine by Y+ Transporter (HISCAT1)
   L-histidine [cytosol] ⇌ L-histidine [extracellular space]
   Genes: 857108.3.1263_16.peg

72. Hydroxymethylpyrimidine transport via ABC (HMPyrABC)
   4-Amino-5-hydroxymethyl-2-methylpyrimidine [extracellular space] + ATP [cytosol] + H2O [cytosol] → 4-Amino-5-hydroxymethyl-2-methylpyrimidine [cytosol] + ADP [cytosol] + H+ [cytosol] + phosphate [cytosol]
   Genes: 857108.3.1445.peg

73. L-isoleucine transport via ABC system (ILEabc)
   ATP [cytosol] + H2O [cytosol] + L-isoleucine [extracellular space] → ADP [cytosol] + H+ [cytosol] + L-isoleucine [cytosol] + phosphate [cytosol]
   Genes: 857108.3.733_24.peg or 857108.3.734_25.peg or 857108.3.735_26.peg or 857108.3.736_23.peg or 857108.3.737_22.peg
   MetaNetX MNXR3094

74. Inulin import through ABC transport system (INULINabc)
   ATP [cytosol] + H2O [cytosol] + Chicory inulin [extracellular space] → ADP [cytosol] + H+ [cytosol] + Chicory inulin [cytosol] + phosphate [cytosol]

75. Lactose transport via PEP:Pyr PTS (LACpts), EC 2.8.3.1
   Lactose [extracellular space] + Phosphoenolpyruvate [cytosol] → Lactose 6-phosphate [cytosol] + Pyruvate [cytosol]
   Genes: SMU98_RS03525 or SMU98_RS03530 or SMU98_RS03525
   MetaNetX MNXR3198

76. L-leucine transport via ABC system (LEUabc)
   ATP [cytosol] + H2O [cytosol] + L-leucine [extracellular space] → ADP [cytosol] + H+ [cytosol] + L-leucine [cytosol] + phosphate [cytosol]
   Genes: 857108.3.733_24.peg or 857108.3.734_25.peg or 857108.3.735_26.peg or 857108.3.736_23.peg or 857108.3.737_22.peg
   MetaNetX MNXR3222

77. L-leucine reversible transport via proton symport (LEUt2r)
   H+ [extracellular space] + L-leucine [extracellular space] ⇌ H+ [cytosol] + L-leucine [cytosol]
   MetaNetX MNXR3223

78. L-lysine reversible transport via proton symport (LYSt2r)
   H+ [extracellular space] + L-lysine [extracellular space] ⇌ H+ [cytosol] + L-lysine [cytosol]
   Genes: 857108.3.126_28.peg
   MetaNetX MNXR3355

79. L-Lactate Reversible Transport via Proton Symport (L_LACt2r)
   H+ [extracellular space] + L-lactate [extracellular space] ⇌ H+ [cytosol] + L-lactate [cytosol]
   MetaNetX MNXR101277

80. maltohexaose transport via ABC system (MALTHXabc)
   ATP [cytosol] + H2O [cytosol] + Maltohexaose [extracellular space] → ADP [cytosol] + H+ [cytosol] + Maltohexaose [cytosol] + phosphate [cytosol]
   Genes: SMU98_RS00790 or SMU98_RS00785
   MetaNetX MNXR55687

81. Maltotriose transport via ABC system (MALTTRabc), EC 3.6.3
   ATP [cytosol] + H2O [cytosol] + maltotriose [extracellular space] → ADP [cytosol] + H+ [cytosol] + maltotriose [cytosol] + phosphate [cytosol]
   Genes: unknown genes and SMU98_RS00790 and SMU98_RS00785
   MetaNetX MNXR55689

82. maltose transport via ABC system (MALTabc), EC 3.6.3.19
   ATP [cytosol] + H2O [cytosol] + Maltose [extracellular space] → ADP [cytosol] + H+ [cytosol] + Maltose [cytosol] + phosphate [cytosol]
   Genes: (SMU98_RS01315 and SMU98_RS01320 and SMU98_RS01310) or (SMU98_RS01300 or SMU98_RS00795) or (unknown gene and SMU98_RS00785 and SMU98_RS00790)
   MetaNetX MNXR3403

83. maltose transport via PEP:Pyr PTS (MALTpts)
   Maltose [extracellular space] + Phosphoenolpyruvate [cytosol] → Maltose 6-phosphate [cytosol] + Pyruvate [cytosol]
   Genes: SMU98_RS09190 and SMU98_RS00475 and SMU98_RS09190 and unknown gene
   MetaNetX MNXR3404

84. mannotriose transport via ABC transporter (MANTRabc)
   ATP [cytosol] + H2O [cytosol] + mannotriose (beta-1,4) [extracellular space] → ADP [cytosol] + H+ [cytosol] + mannotriose (beta-1,4) [cytosol] + phosphate [cytosol]

85. mannose transport via ABC transporter (MANabc)
   ATP [cytosol] + H2O [cytosol] + D-Mannose [extracellular space] → ADP [cytosol] + H+ [cytosol] + D-Mannose [cytosol] + phosphate [cytosol]

86. D-mannose transport via PEP:Pyr PTS (MANpts)
   D-Mannose [extracellular space] + Phosphoenolpyruvate [cytosol] → D-Mannose 6-phosphate [cytosol] + Pyruvate [cytosol]
   Genes: SMU98_RS00935 or (SMU98_RS00945 and unknown gene and SMU98_RS00940 and SMU98_RS00945 and SMU98_RS00475)
   MetaNetX MNXR3429

87. melibiose transport via ABC system (import) (MELIBabc)
   ATP [cytosol] + H2O [cytosol] + Melibiose [extracellular space] → ADP [cytosol] + H+ [cytosol] + Melibiose [cytosol] + phosphate [cytosol]

88. L-methionyl-L-alanine transport via ABC system (METALAabc)
   ATP [cytosol] + H2O [cytosol] + L-methionyl-L-alanine [extracellular space] → ADP [cytosol] + H+ [cytosol] + L-methionyl-L-alanine [cytosol] + phosphate [cytosol]
   Genes: SMU98_RS08790 or SMU98_RS08800 or SMU98_RS08795 or SMU98_RS08810
   MetaNetX MNXR79907

89. D-methionine transport via ABC system (METDabc)
   ATP [cytosol] + H2O [cytosol] + D-Methionine [extracellular space] → ADP [cytosol] + H+ [cytosol] + D-Methionine [cytosol] + phosphate [cytosol]
   Genes: SMU98_RS04405 and unknown gene and SMU98_RS04420
   MetaNetX MNXR3489

90. L-methionine S-oxide transport via ABC system (METSOX1abc)
   ATP [cytosol] + H2O [cytosol] + L-Methionine Sulfoxide [extracellular space] → ADP [cytosol] + H+ [cytosol] + L-Methionine Sulfoxide [cytosol] + phosphate [cytosol]
   Genes: SMU98_RS04420 and unknown gene and SMU98_RS04405
   MetaNetX MNXR3496

91. L-methionine R-oxide transport via ABC system (METSOX2abc)
   ATP [cytosol] + H2O [cytosol] + L-methionine-R-sulfoxide [extracellular space] → ADP [cytosol] + H+ [cytosol] + L-methionine-R-sulfoxide [cytosol] + phosphate [cytosol]
   Genes: unknown gene and SMU98_RS04420 and SMU98_RS04405
   MetaNetX MNXR27805

92. L-methionine transport via ABC system (METabc)
   ATP [cytosol] + H2O [cytosol] + L-methionine [extracellular space] → ADP [cytosol] + H+ [cytosol] + L-methionine [cytosol] + phosphate [cytosol]
   Genes: 857108.3.1046_25.peg or 857108.3.1048_23.peg or 857108.3.1052_26.peg or 857108.3.1053_27.peg or 857108.3.1054_28.peg or 857108.3.124_23.peg
   MetaNetX MNXR3503

93. mannitol transport via PEP:Pyr PTS (MNLpts)
   D-Mannitol [extracellular space] + Phosphoenolpyruvate [cytosol] → D-Mannitol 1-phosphate [cytosol] + Pyruvate [cytosol]
   Genes: SMU98_RS07315 and SMU98_RS00475 and SMU98_RS07305 and SMU98_RS07315 and unknown gene
   MetaNetX MNXR38088

94. manganese transport via ABC system (MNabc), EC 3.6.3.35
   ATP [cytosol] + H2O [cytosol] + Mn2+ [extracellular space] → ADP [cytosol] + H+ [cytosol] + Mn2+ [cytosol] + phosphate [cytosol]
   Genes: SMU98_RS01980 and SMU98_RS01985 and unknown gene and SMU98_RS01975
   MetaNetX MNXR19986

95. manganese transport in via proton symport (MNt2)
   H+ [extracellular space] + Mn2+ [extracellular space] → H+ [cytosol] + Mn2+ [cytosol]
   Genes: SMU98_RS04910
   MetaNetX MNXR69476

96. Nicotinic acid transport in via ABC transporter (NACabc)
   ATP [cytosol] + H2O [cytosol] + Nicotinate [extracellular space] → ADP [cytosol] + H+ [cytosol] + Nicotinate [cytosol] + phosphate [cytosol]
   Genes: 857108.3.1773.peg

97. Nicotinamide transport by proton symport reversible (NCAMt2r)
   H+ [cytosol] + Nicotinamide [cytosol] ⇌ H+ [extracellular space] + Nicotinamide [extracellular space]
   MetaNetX MNXR29121

98. Transport of Ammonium ion (NH4tb), EC 3.2.1.18
   Ammonium [extracellular space] ⇌ Ammonium [cytosol]
   MetaNetX MNXR82602

99. NMN permease (NMNP)
   NMN [extracellular space] → NMN [cytosol]
   Genes: 857108.3.839_8.peg
   MetaNetX MNXR3830

100. O2 transport in via diffusion (O2t5i)
   O2 [extracellular space] → O2 [cytosol]

101. Lead (Pb+2) ABC transporter (PBt)
   ATP [cytosol] + H2O [cytosol] + Lead [cytosol] → ADP [cytosol] + H+ [cytosol] + Lead [extracellular space] + phosphate [cytosol]
   Genes: SMU98_RS09230
   MetaNetX MNXR94339

102. pimelate transport via diffusion, reversible (PIMEtr)
   Pimelate [extracellular space] ⇌ Pimelate [cytosol]

103. phosphate transport via ABC system (PIabc), EC 3.6.3.27
   ATP [cytosol] + H2O [cytosol] + phosphate [extracellular space] → ADP [cytosol] + H+ [cytosol] + 2 phosphate [cytosol]
   Genes: SMU98_RS07095 and (SMU98_RS07085 or SMU98_RS07090) and SMU98_RS07100 and SMU98_RS07105
   MetaNetX MNXR4293

104. Pantothenate transport via ECF transporter (PNTOabc)
   ATP [cytosol] + H2O [cytosol] + (R)-Pantothenate [extracellular space] → ADP [cytosol] + H+ [cytosol] + phosphate [cytosol] + (R)-Pantothenate [cytosol]
   Genes: 857108.3.626.peg

105. L-proline transport via ABC system (PROabc)
   ATP [cytosol] + H2O [cytosol] + L-proline [extracellular space] → ADP [cytosol] + H+ [cytosol] + phosphate [cytosol] + L-proline [cytosol]
   Genes: (SMU98_RS08590 or SMU98_RS06375) or SMU98_RS06380
   MetaNetX MNXR4453

106. Putrescine-ABC transport (PTRCabc), EC 3.6.3.31
   ATP [cytosol] + H2O [cytosol] + Putrescine [extracellular space] → ADP [cytosol] + H+ [cytosol] + phosphate [cytosol] + Putrescine [cytosol]
   Genes: SMU98_RS05550 and unknown genes and SMU98_RS05560 and SMU98_RS05555 and SMU98_RS05545 and unknown gene
   MetaNetX MNXR29076

107. Pyridoxamine transport via ECF transporter (PYDAMabc)
   ATP [cytosol] + H2O [cytosol] + Pyridoxamine [extracellular space] → ADP [cytosol] + H+ [cytosol] + phosphate [cytosol] + Pyridoxamine [cytosol]

108. Pyridoxine transport via ECF transporter (PYDXNabc)
   ATP [cytosol] + H2O [cytosol] + Pyridoxine [extracellular space] → ADP [cytosol] + H+ [cytosol] + phosphate [cytosol] + Pyridoxine [cytosol]
   Genes: 857108.3.830_17.peg

109. Ubiquinone-8 uptake via ABC transporter (Q8abc)
   ATP [cytosol] + H2O [cytosol] + Ubiquinone-8 [extracellular space] → ADP [cytosol] + H+ [cytosol] + phosphate [cytosol] + Ubiquinone-8 [cytosol]

110. raffinose transport via ABC system (import) (RAFFabc)
   ATP [cytosol] + H2O [cytosol] + Raffinose [extracellular space] → ADP [cytosol] + H+ [cytosol] + phosphate [cytosol] + Raffinose [cytosol]

111. riboflavin transport in via proton symport reversible (RIBFLVt2r)
   H+ [extracellular space] + Riboflavin [extracellular space] ⇌ H+ [cytosol] + Riboflavin [cytosol]
   Genes: SMU98_RS04080
   MetaNetX MNXR4624

112. Riboflavin Transport (ATP Dependent) (RIBFLVt3)
   ATP [cytosol] + H2O [cytosol] + Riboflavin [extracellular space] → ADP [cytosol] + H+ [cytosol] + phosphate [cytosol] + Riboflavin [cytosol]
   Genes: 857108.3.1114.peg
   MetaNetX MNXR104031

113. salicin transport via PEP:Pyr PTS (SALCpts)
   Phosphoenolpyruvate [cytosol] + Salicin [extracellular space] → Pyruvate [cytosol] + Salicin 6-phosphate [cytosol]
   Genes: unknown gene and SMU98_RS05570 and SMU98_RS00475 and SMU98_RS05570 and SMU98_RS05570
   MetaNetX MNXR55898

114. D sorbitol transport via PEPPyr PTS (SBTpts)
   Phosphoenolpyruvate [cytosol] + D-glucitol [extracellular space] → Pyruvate [cytosol] + D-Sorbitol 6-phosphate [cytosol]
   Genes: SMU98_RS00475 and SMU98_RS03190 and unknown gene and SMU98_RS03195 and SMU98_RS03200
   MetaNetX MNXR4785

115. D sorbitol transport in via proton symport (SBTt6)
   H+ [extracellular space] + D-glucitol [extracellular space] ⇌ H+ [cytosol] + D-glucitol [cytosol]
   MetaNetX MNXR27818

116. L-serine reversible transport via proton symport (SERt2r)
   H+ [extracellular space] + L-serine [extracellular space] ⇌ H+ [cytosol] + L-serine [cytosol]
   MetaNetX MNXR104352

117. sulfate transport in via proton symport (SO4t2)
   H+ [extracellular space] + sulfate [extracellular space] ⇌ H+ [cytosol] + sulfate [cytosol]
   MetaNetX MNXR4870

118. spermidine transport via ABC system (SPMDabc), EC 3.6.3.31
   ATP [cytosol] + H2O [cytosol] + Spermidine [extracellular space] → ADP [cytosol] + H+ [cytosol] + phosphate [cytosol] + Spermidine [cytosol]
   Genes: unknown gene and SMU98_RS05555 and SMU98_RS05545 and SMU98_RS05550 and unknown genes and SMU98_RS05560
   MetaNetX MNXR29075

119. Succinate transport via diffusion (SUCCt)
   Succinate [cytosol] ⇌ Succinate [extracellular space]

120. sucrose transport via PEP:Pyr PTS (SUCpts), EC 2.7.1.69
   Phosphoenolpyruvate [cytosol] + Sucrose [extracellular space] → Pyruvate [cytosol] + Sucrose 6-phosphate [cytosol]
   Genes: SMU98_RS00560 and SMU98_RS00475 and SMU98_RS00560 and unknown gene
   MetaNetX MNXR4963

121. thiamine transport via ABC system (THMabc)
   ATP [cytosol] + H2O [cytosol] + Thiamin [extracellular space] → ADP [cytosol] + H+ [cytosol] + phosphate [cytosol] + Thiamin [cytosol]
   Genes: 857108.3.197.peg
   MetaNetX MNXR5051

122. L-threonine reversible transport via proton symport (THRt2r)
   H+ [extracellular space] + L-threonine [extracellular space] ⇌ H+ [cytosol] + L-threonine [cytosol]
   MetaNetX MNXR5067

123. trehalose transport via PEP:Pyr PTS (TREpts), EC 2.7.1.69
   Phosphoenolpyruvate [cytosol] + Trehalose [extracellular space] → Pyruvate [cytosol] + alpha,alpha-Trehalose 6-phosphate [cytosol]
   Genes: unknown gene and SMU98_RS09160 and SMU98_RS00475 and SMU98_RS09160
   MetaNetX MNXR5126

124. uracil transport in via proton symport reversible (URAt2r)
   H+ [extracellular space] + uracil [extracellular space] ⇌ H+ [cytosol] + uracil [cytosol]
   Genes: SMU98_RS02885
   MetaNetX MNXR5294

125. L-valine transport via ABC system (VALabc)
   ATP [cytosol] + H2O [cytosol] + L-valine [extracellular space] → ADP [cytosol] + H+ [cytosol] + phosphate [cytosol] + L-valine [cytosol]
   Genes: 857108.3.733_24.peg or 857108.3.734_25.peg or 857108.3.735_26.peg or 857108.3.736_23.peg or 857108.3.737_22.peg
   MetaNetX MNXR5322

126. D-xylitol transport via ABC system (XYLTabc)
   ATP [cytosol] + H2O [cytosol] + xylitol [extracellular space] → ADP [cytosol] + H+ [cytosol] + phosphate [cytosol] + xylitol [cytosol]

127. zinc transport via ABC system (ZNabc), EC 3.6.3.5
   ATP [cytosol] + H2O [cytosol] + Zinc [extracellular space] → ADP [cytosol] + H+ [cytosol] + phosphate [cytosol] + Zinc [cytosol]
   Genes: SMU98_RS02255 and unknown gene and (SMU98_RS02260 or SMU98_RS01050)
   MetaNetX MNXR5385

128. Major Facilitator(MFS) TCDB:2.A.1.14.6 (r2137)
   Chloride [extracellular space] ⇌ Chloride [cytosol]
   Genes: SMU98_RS05860 or SMU98_RS05855
   MetaNetX MNXR1218

129. 7-Aminoclonazepam transport, reversible, hypothetical reaction (t7ACZP)
   7-Aminoclonazepam [extracellular space] ⇌ 7-Aminoclonazepam [cytosol]

130. 7-Amino Nitrozepam transport, reversible, hypothetical reaction (tANZP)
   7-Amino Nitrozepam [extracellular space] ⇌ 7-Amino Nitrozepam [cytosol]

131. Chloramphenicol transport, reversible, hypothetical reaction (tCAP)
   Chloramphenicol [extracellular space] ⇌ Chloramphenicol [cytosol]

132. Clonazepam transport, reversible, hypothetical reaction (tCZP)
   Clonazepam [extracellular space] ⇌ Clonazepam [cytosol]

133. Nitrosochloramphenicol transport, reversible, hypothetical reaction (tNCAP)
   Nitrosochloramphenicol [extracellular space] ⇌ Nitrosochloramphenicol [cytosol]

134. Nitrazepam transport, reversible, hypothetical reaction (tNZP)
   Nitrazepam, Benzalin, Neozepam [extracellular space] ⇌ Nitrazepam, Benzalin, Neozepam [cytosol]

135. Copper transport via ABC system (Cuabc), EC 3.6.3.4
   ATP [cytosol] + Cu2+ [extracellular space] + H2O [cytosol] → ADP [cytosol] + Cu2+ [cytosol] + H+ [cytosol] + phosphate [cytosol]
   Genes: SMU98_RS01030 or SMU98_RS09230
   MetaNetX MNXR19990

136. Copper export via ATPase (Cut1), EC 3.6.3, 3.6.3.4
   ATP [cytosol] + Cu2+ [cytosol] + H2O [cytosol] → ADP [cytosol] + Cu2+ [extracellular space] + H+ [cytosol] + phosphate [cytosol]
   Genes: SMU98_RS09230 or SMU98_RS01030
   MetaNetX MNXR19990

137. Folate Transport by ABCa11 (FOLABCCte)
   ATP [cytosol] + Folate [cytosol] + H2O [cytosol] → ADP [cytosol] + Folate [extracellular space] + H+ [cytosol] + phosphate [cytosol]
   Genes: 857108.3.437_25.peg

138. Folate transport via ECF transporter (FOLabc)
   ATP [cytosol] + Folate [extracellular space] + H2O [cytosol] → ADP [cytosol] + Folate [cytosol] + H+ [cytosol] + phosphate [cytosol]

139. potassium transport via uniport reversible (facilitated diffusion) (Kt1r)
   potassium [extracellular space] ⇌ potassium [cytosol]
   MetaNetX MNXR3189

140. potassium proton antiporter irreversible (Kt3)
   H+ [extracellular space] + potassium [cytosol] → H+ [cytosol] + potassium [extracellular space]
   Genes: SMU98_RS04050 or (SMU98_RS04055 or SMU98_RS03150 or SMU98_RS03155)

141. magnesium transport via ABC system (MG2abc), EC 3.6.3.2
   ATP [cytosol] + H2O [cytosol] + magnesium [extracellular space] → ADP [cytosol] + H+ [cytosol] + magnesium [cytosol] + phosphate [cytosol]
   MetaNetX MNXR3513

142. magnesium transport in/out via permease (no H+) (MGt5)
   magnesium [cytosol] ⇌ magnesium [extracellular space]
   Genes: I6L88_RS00540 [WP_002262667.1] or SMU98_RS00610
   MetaNetX MNXR3516